AGORA2 Helicobacter pylori Hp P 3: Vitamin B2 metabolism
Organism: Helicobacter pylori Hp P 3
11 reactions and 11 genes.
Reactions are grouped by the subsystem they have in other AGORA2 strains.

1. 3,4-Dihydroxy-2-butanone-4-phosphate synthase, EC 4.1.99.12
   D-ribulose 5-phosphate(2-) => 3,4-dihydroxy-2-butanone 4-phosphate + Formate + H+  (cytoplasm)
   Genes: 992074.3.980_6.peg
   MetaNetX MNXR26412

2. riboflavin synthase, EC 2.5.1.9
   4-(1-D-Ribitylamino)-5-aminouracil + 3,4-dihydroxy-2-butanone 4-phosphate => 6,7-Dimethyl-8-(1-D-ribityl)lumazine + 2 H2O + phosphate  (cytoplasm)
   Genes: 992074.3.88_8.peg
   MetaNetX MNXR82301

3. riboflavin synthase, EC 2.5.1.9
   2 6,7-Dimethyl-8-(1-D-ribityl)lumazine => 4-(1-D-Ribitylamino)-5-aminouracil + Riboflavin  (cytoplasm)
   Genes: 992074.3.68_10.peg
   MetaNetX MNXR84099

4. Riboflavin Kinase, EC 2.7.1.26
   ATP + Riboflavin => ADP + FMN + H+  (cytoplasm)
   Genes: 992074.3.458_17_19.peg
   KEGG R00549; MetaNetX MNXR103429

5. FMN Adenylyltransferase, EC 2.7.7.2
   ATP + FMN + H+ => FAD + Diphosphate  (cytoplasm)
   Genes: 992074.3.458_17_19.peg
   Rhea 17240; KEGG R00161; MetaNetX MNXR95501

6. diaminohydroxyphosphoribosylaminopryrimidine deaminase (25drapp), EC 3.5.4.26
   2,5-Diamino-6-(ribosylamino)-4-(3H)-pyrimidinone 5-phosphate + H2O + H+ => 5-Amino-6-(5-phosphoribosylamino)uracil + Ammonium  (cytoplasm)
   Genes: 992074.3.1591_2_5.peg

7. 5-amino-6-(5-phosphoribosylamino)uracil reductase, EC 1.1.1.193
   5-Amino-6-(5-phosphoribosylamino)uracil + H+ + NADPH => 5-Amino-6-(5-phosphoribitylamino)uracil + NADP+  (cytoplasm)
   Genes: 992074.3.1591_2_5.peg
   MetaNetX MNXR745

8. Ferroxidase, EC 1.16.3.1
   4 Fe2+ + 4 H+ + O2 => 4 Fe3+ + 2 H2O  (cytoplasm)
   Genes: AYS23_RS01645
   MetaNetX MNXR2250

9. GTP cyclohydrolase II, EC 3.5.4.25
   GTP + 3 H2O => 2,5-Diamino-6-hydroxy-4-(5-phosphoribosylamino)-pyrimidine + Formate + 2 H+ + Diphosphate  (cytoplasm)
   Genes: 992074.3."977.peg or 992074.3.980_6".peg
   MetaNetX MNXR2835

10. diaminohydroxyphosphoribosylaminopyrimidine deaminase, EC 3.5.4.26
   2,5-Diamino-6-hydroxy-4-(5-phosphoribosylamino)-pyrimidine + H2O + H+ => 5-Amino-6-(5-phosphoribosylamino)uracil + Ammonium  (cytoplasm)
   Genes: AYS23_RS07685 and (WP_000852757.1 or AYS23_RS07685)
   MetaNetX MNXR82287

11. GTP diphosphokinase, EC 2.7.6.5
   ATP + GTP => AMP + Guanosine 3-diphosphate 5-triphosphate + H+  (cytoplasm)
   Genes: AYS23_RS04610
   MetaNetX MNXR69192

Genes: 992074.3.1591_2_5.peg, 992074.3.980_6.peg, AYS23_RS07685, WP_000852757.1, AYS23_RS01645, 992074.3.458_17_19.peg, 992074.3."977.peg, 992074.3.980_6".peg, AYS23_RS04610, 992074.3.88_8.peg, 992074.3.68_10.peg